Polycyclic aromatic hydrocarbon degradation in Rhodomicrobium vannielii (strain ATCC 17100 / ATH 3.1.1 / DSM 162 / LMG 4299)
Subsystem of Path2Models BMID000000140294, a genome-scale metabolic model of Rhodomicrobium vannielii (strain ATCC 17100 / ATH 3.1.1 / DSM 162 / LMG 4299). It holds 3 reactions and 1 gene.
The model assigns no subsystems; reactions are grouped by the KEGG pathway of their KEGG reaction, so a group may be only a fragment of its pathway. Arrows are two-way because the pipeline did not curate directions.

reaction | equation | compartment | EC | gene rule | PMID
Protocatechuate:oxygen 3,4-oxidoreductase (decyclizing) | 2 H(+) + 3-carboxy-cis,cis-muconate(3-) <-> 3,4-dihydroxybenzoate + dioxygen | intracellular | 1.13.11.3 | - | -
salicylate,NADH:oxygen oxidoreductase (1-hydroxylating, decarboxylating) | 2 H(+) + NADH(2-) + salicylate + dioxygen <-> CO(2) + catechol + H2O + NAD(+) | intracellular | 1.14.13.1 | Rvan_1936 | -
1-hydroxy-2-naphthoate,NADH:oxygen oxidoreductase (2-hydroxylating, decarboxylating) | 2 H(+) + NADH(2-) + 1-hydroxy-2-naphthoate + dioxygen <-> CO(2) + H2O + NAD(+) + naphthalene-1,2-diol | intracellular | 1.14.13.1, 1.14.13.135 | Rvan_1936 | -